Valine, leucine and isoleucine degradation in [Clostridium] sp. CAG:510 (metagenomic species pangenome msp_0273)
Subsystem of Gut microbiome atlas model msp_0273, a genome-scale metabolic model of [Clostridium] sp. CAG:510 (metagenomic species pangenome msp_0273). It holds 6 reactions.
The model file names no subsystems; reactions are grouped by the subsystem or pathway that their identifiers have in BiGG, VMH, KEGG or MetaCyc, so a group may be only a fragment of its pathway.

- L-methylmalonyl-CoA <-> Succinyl-CoA in the cytosol. (R)-2-Methyl-3-oxopropanoyl-CoA CoA-carbonylmutase (EC 5.4.99.2), no gene assigned.
- 2-Oxoglutarate + L-Leucine <-> L-Glutamate + 4MOP in the cytosol. L-Leucine:2-oxoglutarate aminotransferase (EC 2.6.1.42, 2.6.1.6, 2.6.1.67), no gene assigned.
- 2-Oxoglutarate + L-Valine <-> L-Glutamate + 3-Methyl-2-oxobutanoate in the cytosol. L-Valine:2-oxoglutarate aminotransferase (EC 2.6.1.42, 2.6.1.6), no gene assigned.
- 2-Oxoglutarate + L-Isoleucine <-> L-Glutamate + 3MOP in the cytosol. L-Isoleucine:2-oxoglutarate aminotransferase (EC 2.6.1.42), no gene assigned.
- ATP + Propionyl-CoA + H2CO3 -> ADP + Phosphate + H+ + D-methylmalonyl-CoA in the cytosol. Propanoyl-CoA:carbon-dioxide ligase (ADP-forming) (EC 6.4.1.3), no gene assigned.
- H2O + NAD + 3-Oxo-2-methylpropanoate -> NADH + 2 H+ + Methylmalonate in the cytosol. (S)-Methylmalonate semialdehyde:NAD+ oxidoreductase (EC 1.2.1.3), no gene assigned.